A KEGG organism pathway
Organism: Shimwellia blattae (Prokaryotes > Bacteria > Enterobacteria > Shimwellia) (part 4 of 10)
Genes are placed on KEGG's reference pathway by orthology. The organism may not use every step.

## Reaction sequence 29
1. Phosphoenolpyruvate + D-Erythrose 4-phosphate <=> 2-Dehydro-3-deoxy-D-arabino-heptonate 7-phosphate. Phosphoenolpyruvate + D-Erythrose 4-phosphate + H2O <=> 2-Dehydro-3-deoxy-D-arabino-heptonate 7-phosphate + Orthophosphate (R01826, EC 2.5.1.54). Catalysed by 3-deoxy-7-phosphoheptulonate synthase: aroF (EBL_c09630), aroH (EBL_c16010), aroG (EBL_c26440).
2. 2-Dehydro-3-deoxy-D-arabino-heptonate 7-phosphate <=> 3-Dehydroquinate. 2-Dehydro-3-deoxy-D-arabino-heptonate 7-phosphate <=> 3-Dehydroquinate + Orthophosphate (R03083, EC 4.2.3.4). Catalysed by 3-dehydroquinate synthase: aroB (EBL_c02410).
3. 3-Dehydroquinate <=> 3-Dehydroshikimate. 3-Dehydroquinate <=> 3-Dehydroshikimate + H2O (R03084, EC 4.2.1.10). Catalysed by 3-dehydroquinate dehydratase II: aroQ (EBL_c03390).
4. 3-Dehydroshikimate <=> Shikimate. Shikimate + NADP+ <=> 3-Dehydroshikimate + NADPH + H+ (R02413, EC 1.1.1.25). Catalysed by shikimate dehydrogenase: aroE (EBL_c03200).
5. Shikimate <=> Shikimate 3-phosphate. ATP + Shikimate <=> ADP + Shikimate 3-phosphate (R02412, EC 2.7.1.71). Catalysed by shikimate kinase: aroK (EBL_c02400), aroL (EBL_c29360).
6. Shikimate 3-phosphate <=> 5-O-(1-Carboxyvinyl)-3-phosphoshikimate. Phosphoenolpyruvate + Shikimate 3-phosphate <=> Orthophosphate + 5-O-(1-Carboxyvinyl)-3-phosphoshikimate (R03460, EC 2.5.1.19). Catalysed by 3-phosphoshikimate 1-carboxyvinyltransferase: aroA (EBL_c25100).
7. 5-O-(1-Carboxyvinyl)-3-phosphoshikimate <=> Chorismate. 5-O-(1-Carboxyvinyl)-3-phosphoshikimate <=> Chorismate + Orthophosphate (R01714, EC 4.2.3.5). Catalysed by chorismate synthase: aroC (EBL_c12180).

## Reaction sequence 30
1. L-Aspartate <=> Iminoaspartate. L-Aspartate + Oxygen <=> Iminoaspartate + Hydrogen peroxide (R00481, EC 1.4.3.16). Catalysed by L-aspartate oxidase: nadB (EBL_c09890). Alternatively: L-Aspartate + NAD+ <=> Iminoaspartate + NADH + H+ (R07410, EC 1.4.1.21). Catalysed by aspartate dehydrogenase: EBL_c05930. Alternatively: L-Aspartate + NADP+ <=> Iminoaspartate + NADPH + H+ (R07407, EC 1.4.1.21). Catalysed by aspartate dehydrogenase: EBL_c05930.
2. Iminoaspartate <=> Quinolinate. Quinolinate + 2 H2O + Orthophosphate <=> Iminoaspartate + Glycerone phosphate (R04292, EC 2.5.1.72). Catalysed by quinolinate synthase: nadA (EBL_c26460).
3. Quinolinate <=> Nicotinate D-ribonucleotide. Nicotinate D-ribonucleotide + Diphosphate + CO2 <=> Quinolinate + 5-Phospho-alpha-D-ribose 1-diphosphate (R03348, EC 2.4.2.19). Catalysed by nicotinate-nucleotide pyrophosphorylase (carboxylating): nadC (EBL_c32490).
4. Nicotinate D-ribonucleotide <=> Deamino-NAD+. ATP + Nicotinate D-ribonucleotide <=> Diphosphate + Deamino-NAD+ (R03005, EC 2.7.7.1, 2.7.7.18). Catalysed by nicotinate-nucleotide adenylyltransferase: nadD (EBL_c27250); HTH-type transcriptional regulator, transcriptional repressor of NAD biosynthesis genes: nadR (EBL_c33590).
5. Deamino-NAD+ <=> NAD+. ATP + Deamino-NAD+ + Ammonia <=> AMP + Diphosphate + NAD+ (R00189, EC 6.3.1.5). Catalysed by NAD+ synthase: nadE (EBL_c15750).

## Reaction sequence 31
1. D-Erythrose 4-phosphate <=> 4-Phospho-D-erythronate. D-Erythrose 4-phosphate + NAD+ + H2O <=> 4-Phospho-D-erythronate + NADH + H+ (R01825, EC 1.2.1.72). Catalysed by D-erythrose 4-phosphate dehydrogenase: EBL_c05990.
2. 4-Phospho-D-erythronate <=> 2-Oxo-3-hydroxy-4-phosphobutanoate. 4-Phospho-D-erythronate + NAD+ <=> 2-Oxo-3-hydroxy-4-phosphobutanoate + NADH + H+ (R04210, EC 1.1.1.290). Catalysed by erythronate-4-phosphate dehydrogenase: pdxB (EBL_c12270).
3. 2-Oxo-3-hydroxy-4-phosphobutanoate <=> O-Phospho-4-hydroxy-L-threonine. O-Phospho-4-hydroxy-L-threonine + 2-Oxoglutarate <=> 2-Oxo-3-hydroxy-4-phosphobutanoate + L-Glutamate (R05085, EC 2.6.1.52). Catalysed by phosphoserine aminotransferase: serC (EBL_c25110).
4. O-Phospho-4-hydroxy-L-threonine <=> 2-Amino-3-oxo-4-phosphonooxybutyrate. O-Phospho-4-hydroxy-L-threonine + NAD+ <=> 2-Amino-3-oxo-4-phosphonooxybutyrate + NADH + H+ (R05681, EC 1.1.1.262). Catalysed by 4-hydroxythreonine-4-phosphate dehydrogenase: pdxA1 (EBL_c32990).
5. 2-Amino-3-oxo-4-phosphonooxybutyrate <=> 3-Amino-2-oxopropyl phosphate. 2-Amino-3-oxo-4-phosphonooxybutyrate <=> 3-Amino-2-oxopropyl phosphate + CO2 (R07406, EC 1.1.1.262). Catalysed by 4-hydroxythreonine-4-phosphate dehydrogenase: pdxA1.
6. 3-Amino-2-oxopropyl phosphate <=> Pyridoxine phosphate. 3-Amino-2-oxopropyl phosphate + 1-Deoxy-D-xylulose 5-phosphate <=> Pyridoxine phosphate + Orthophosphate + 2 H2O (R05838, EC 2.6.99.2). Catalysed by pyridoxine 5-phosphate synthase: pdxJ (EBL_c09990).
7. Pyridoxine phosphate <=> Pyridoxal phosphate. Pyridoxine phosphate + Oxygen <=> Hydrogen peroxide + Pyridoxal phosphate (R00278, EC 1.4.3.5). Catalysed by pyridoxamine 5'-phosphate oxidase: pdxH (EBL_c22770).

## Reaction sequence 32 (genes listed for only part of it)
1. trans-Cinnamate <=> cis-3-(3-Carboxyethenyl)-3,5-cyclohexadiene-1,2-diol. trans-Cinnamate + Oxygen + NADH + H+ <=> cis-3-(3-Carboxyethenyl)-3,5-cyclohexadiene-1,2-diol + NAD+ (R06783, EC 1.14.12.19). Catalysed by 3-phenylpropionate/trans-cinnamate dioxygenase ferredoxin reductase component: EBL_c05880.
2. cis-3-(3-Carboxyethenyl)-3,5-cyclohexadiene-1,2-diol <=> trans-2,3-Dihydroxycinnamate. Reaction R06785. No gene is listed for this step.
3. From the substrate of step 1: trans-Cinnamate <=> trans-3-Hydroxycinnamate. Reaction R06781. No gene is listed for this step.
4. trans-3-Hydroxycinnamate <=> trans-2,3-Dihydroxycinnamate. trans-3-Hydroxycinnamate + Oxygen + NADH + H+ <=> trans-2,3-Dihydroxycinnamate + H2O + NAD+ (R06787, EC 1.14.13.127). Catalysed by 3-(3-hydroxy-phenyl)propionate hydroxylase: mhpA1 (EBL_c20040).
5. trans-2,3-Dihydroxycinnamate <=> 2-Hydroxy-6-ketononatrienedioate. trans-2,3-Dihydroxycinnamate + Oxygen <=> 2-Hydroxy-6-ketononatrienedioate (R06788, EC 1.13.11.16). Catalysed by 2,3-dihydroxyphenylpropionate 1,2-dioxygenase: mhpB (EBL_c20030).
6. 2-Hydroxy-6-ketononatrienedioate <=> 2-Hydroxy-2,4-pentadienoate. 2-Hydroxy-6-ketononatrienedioate + H2O <=> 2-Hydroxy-2,4-pentadienoate + Fumarate (R06789, EC 3.7.1.14). Catalysed by 2-hydroxy-6-oxonona-2,4-dienedioate hydrolase: mhpC (EBL_c20020).
7. 2-Hydroxy-2,4-pentadienoate <=> 4-Hydroxy-2-oxopentanoate. 2-Hydroxy-2,4-pentadienoate + H2O <=> 4-Hydroxy-2-oxopentanoate (R02601, EC 4.2.1.80). Catalysed by 2-keto-4-pentenoate hydratase: mhpD (EBL_c20010).
8. 4-Hydroxy-2-oxopentanoate <=> Acetaldehyde. Acetaldehyde + Pyruvate <=> 4-Hydroxy-2-oxopentanoate (R00750, EC 4.1.3.39). Catalysed by 4-hydroxy 2-oxovalerate aldolase: mhpE (EBL_c19990).
9. Acetaldehyde <=> Acetyl-CoA. Acetaldehyde + CoA + NAD+ <=> Acetyl-CoA + NADH + H+ (R00228, EC 1.2.1.10). Catalysed by acetaldehyde dehydrogenase (acetylating): EBL_c07490; acetaldehyde dehydrogenase / alcohol dehydrogenase: adhE (EBL_c18990); acetaldehyde dehydrogenase: mhpF (EBL_c20000).

## Reaction sequence 33
1. L-Lysine <=> Cadaverine. L-Lysine <=> Cadaverine + CO2 (R00462, EC 4.1.1.18). Catalysed by lysine decarboxylase: cadA1 (EBL_c28010), cadA2 (EBL_c31760).
2. Cadaverine <=> 5-Aminopentanal. Cadaverine + 2-Oxoglutarate <=> 5-Aminopentanal + L-Glutamate (R12214, EC 2.6.1.82). Catalysed by putrescine aminotransferase: ygjG (EBL_c04700).
3. 5-Aminopentanal <=> 5-Aminopentanoate. 5-Aminopentanal + NAD+ + H2O <=> 5-Aminopentanoate + NADH + H+ (R12215, EC 1.2.1.19). Catalysed by aminobutyraldehyde dehydrogenase: ydcW (EBL_c20140).
4. 5-Aminopentanoate <=> 5-Oxopentanoate. 5-Aminopentanoate + 2-Oxoglutarate <=> 5-Oxopentanoate + L-Glutamate (R02274, EC 2.6.1.48). Catalysed by 4-aminobutyrate aminotransferase / (S)-3-amino-2-methylpropionate transaminase / 5-aminovalerate transaminase: gabT (EBL_c30550).
5. 5-Oxopentanoate <=> Glutarate. 5-Oxopentanoate + NAD+ + H2O <=> Glutarate + NADH + H+ (R02401, EC 1.2.1.20). Catalysed by succinate-semialdehyde dehydrogenase / glutarate-semialdehyde dehydrogenase: EBL_c19330, gabD (EBL_c30560).
6. Glutarate + 2-Oxoglutarate <=> (S)-2-Hydroxyglutarate + Succinate. Glutarate + 2-Oxoglutarate + Oxygen <=> (S)-2-Hydroxyglutarate + Succinate + CO2 (R12216, EC 1.14.11.64). Catalysed by glutarate dioxygenase: EBL_c30580.
7. (S)-2-Hydroxyglutarate <=> 2-Oxoglutarate. (S)-2-Hydroxyglutarate + Quinone <=> 2-Oxoglutarate + Hydroquinone (R12217, EC 1.1.5.13). Catalysed by (S)-2-hydroxyglutarate dehydrogenase: ygaF (EBL_c30570).

## Reaction sequence 34
1. D-Fructose 6-phosphate <=> D-Glucosamine 6-phosphate. L-Glutamine + D-Fructose 6-phosphate <=> L-Glutamate + D-Glucosamine 6-phosphate (R00768, EC 2.6.1.16). Catalysed by glutamine---fructose-6-phosphate transaminase (isomerizing): glmS (EBL_c39840).
2. D-Glucosamine 6-phosphate <=> alpha-D-Glucosamine 1-phosphate. alpha-D-Glucosamine 1-phosphate <=> D-Glucosamine 6-phosphate (R02060, EC 5.4.2.10). Catalysed by phosphoglucosamine mutase: glmM (EBL_c04030).
3. alpha-D-Glucosamine 1-phosphate <=> N-Acetyl-alpha-D-glucosamine 1-phosphate. Acetyl-CoA + alpha-D-Glucosamine 1-phosphate <=> CoA + N-Acetyl-alpha-D-glucosamine 1-phosphate (R05332, EC 2.3.1.157). Catalysed by bifunctional UDP-N-acetylglucosamine pyrophosphorylase / glucosamine-1-phosphate N-acetyltransferase: glmU (EBL_c39830).
4. N-Acetyl-alpha-D-glucosamine 1-phosphate <=> UDP-N-acetyl-alpha-D-glucosamine. UTP + N-Acetyl-alpha-D-glucosamine 1-phosphate <=> Diphosphate + UDP-N-acetyl-alpha-D-glucosamine (R00416, EC 2.7.7.23). Catalysed by bifunctional UDP-N-acetylglucosamine pyrophosphorylase / glucosamine-1-phosphate N-acetyltransferase: glmU.
5. UDP-N-acetyl-alpha-D-glucosamine <=> UDP-N-acetyl-3-(1-carboxyvinyl)-D-glucosamine. Phosphoenolpyruvate + UDP-N-acetyl-alpha-D-glucosamine <=> UDP-N-acetyl-3-(1-carboxyvinyl)-D-glucosamine + Orthophosphate (R00660, EC 2.5.1.7). Catalysed by UDP-N-acetylglucosamine 1-carboxyvinyltransferase: murA (EBL_c03880).
6. UDP-N-acetyl-3-(1-carboxyvinyl)-D-glucosamine <=> UDP-N-acetylmuramate. UDP-N-acetylmuramate + NAD+ <=> UDP-N-acetyl-3-(1-carboxyvinyl)-D-glucosamine + NADH + H+ (R03191, EC 1.3.1.98). Catalysed by UDP-N-acetylmuramate dehydrogenase: EBL_c37370. Alternatively: UDP-N-acetylmuramate + NADP+ <=> UDP-N-acetyl-3-(1-carboxyvinyl)-D-glucosamine + NADPH + H+ (R03192, EC 1.3.1.98). Catalysed by UDP-N-acetylmuramate dehydrogenase: EBL_c37370.

## Reaction sequence 35
1. Chorismate <=> Anthranilate. Chorismate + Ammonia <=> Anthranilate + Pyruvate + H2O (R00985, EC 4.1.3.27). Catalysed by anthranilate synthase component I: trpE (EBL_c16110); anthranilate synthase/phosphoribosyltransferase: trpD (EBL_c16100). Alternatively: Chorismate + L-Glutamine <=> Anthranilate + Pyruvate + L-Glutamate (R00986, EC 4.1.3.27). Catalysed by anthranilate synthase component I: trpE; anthranilate synthase/phosphoribosyltransferase: trpD.
2. Anthranilate <=> N-(5-Phospho-D-ribosyl)anthranilate. N-(5-Phospho-D-ribosyl)anthranilate + Diphosphate <=> Anthranilate + 5-Phospho-alpha-D-ribose 1-diphosphate (R01073, EC 2.4.2.18). Catalysed by anthranilate synthase/phosphoribosyltransferase: trpD.
3. N-(5-Phospho-D-ribosyl)anthranilate <=> 1-(2-Carboxyphenylamino)-1-deoxy-D-ribulose 5-phosphate (R03509, EC 5.3.1.24). Catalysed by indole-3-glycerol phosphate synthase / phosphoribosylanthranilate isomerase: trpC (EBL_c16090).
4. 1-(2-Carboxyphenylamino)-1-deoxy-D-ribulose 5-phosphate <=> Indoleglycerol phosphate. 1-(2-Carboxyphenylamino)-1-deoxy-D-ribulose 5-phosphate <=> Indoleglycerol phosphate + CO2 + H2O (R03508, EC 4.1.1.48). Catalysed by indole-3-glycerol phosphate synthase / phosphoribosylanthranilate isomerase: trpC.
5. Indoleglycerol phosphate <=> L-Tryptophan. L-Serine + Indoleglycerol phosphate <=> L-Tryptophan + D-Glyceraldehyde 3-phosphate + H2O (R02722, EC 4.2.1.20). Catalysed by tryptophan synthase alpha chain: trpA (EBL_c16070); tryptophan synthase beta chain: trpB (EBL_c16080).

## Reaction sequence 36
1. L-Glutamine <=> Carbamoyl phosphate. 2 ATP + L-Glutamine + HCO3- + H2O <=> 2 ADP + Orthophosphate + L-Glutamate + Carbamoyl phosphate (R00575, EC 6.3.5.5). Catalysed by carbamoyl-phosphate synthase large subunit: carB (EBL_c33210); carbamoyl-phosphate synthase small subunit: carA (EBL_c33220).
2. Carbamoyl phosphate <=> N-Carbamoyl-L-aspartate. Carbamoyl phosphate + L-Aspartate <=> Orthophosphate + N-Carbamoyl-L-aspartate (R01397, EC 2.1.3.2). Catalysed by aspartate carbamoyltransferase catalytic subunit: pyrB (EBL_c35050); aspartate carbamoyltransferase regulatory subunit: pyrI (EBL_c35060).
3. N-Carbamoyl-L-aspartate <=> (S)-Dihydroorotate. (S)-Dihydroorotate + H2O <=> N-Carbamoyl-L-aspartate (R01993, EC 3.5.2.3). Catalysed by dihydroorotase: pyrC (EBL_c24290), EBL_c35170.
4. (S)-Dihydroorotate <=> Orotate. (S)-Dihydroorotate + Quinone <=> Orotate + Hydroquinone (R01868, EC 1.3.5.2). Catalysed by dihydroorotate dehydrogenase: pyrD (EBL_c24880).
5. Orotate + 5-Phospho-alpha-D-ribose 1-diphosphate <=> Orotidine 5'-phosphate. Orotidine 5'-phosphate + Diphosphate <=> Orotate + 5-Phospho-alpha-D-ribose 1-diphosphate (R01870, EC 2.4.2.10). Catalysed by orotate phosphoribosyltransferase: pyrE (EBL_c39150).
6. Orotidine 5'-phosphate <=> UMP. Orotidine 5'-phosphate <=> UMP + CO2 (R00965, EC 4.1.1.23). Catalysed by orotidine-5'-phosphate decarboxylase: EBL_c16290.

## Reaction sequence 37
1. Acetyl-CoA + Oxaloacetate <=> Citrate. Reaction R00351 (gltA, prpC), as in step 1 of reaction sequence 4.
2. Citrate <=> cis-Aconitate. Reaction R01325 (acnA, acnB), as in step 2 of reaction sequence 4.
3. cis-Aconitate <=> Isocitrate. Reaction R01900 (acnA, acnB), as in step 2 of reaction sequence 4.
4. Isocitrate <=> Glyoxylate. Isocitrate <=> Succinate + Glyoxylate (R00479, EC 4.1.3.1). Catalysed by isocitrate/methylisocitrate lyase: aceA.
5. Acetyl-CoA + Glyoxylate <=> (S)-Malate. (S)-Malate + CoA <=> Acetyl-CoA + H2O + Glyoxylate (R00472, EC 2.3.3.9). Catalysed by malate synthase: aceB (EBL_c36950).
6. (S)-Malate <=> Oxaloacetate. Reaction R00342 (mdh), as in step 10 of reaction sequence 4.

## Reaction sequence 38
1. UDP-glucose <=> UDP-glucuronate. UDP-glucose + H2O + 2 NAD+ <=> UDP-glucuronate + 2 NADH + 2 H+ (R00286, EC 1.1.1.22). Catalysed by UDPglucose 6-dehydrogenase: EBL_c18960.
2. UDP-glucuronate <=> UDP-L-Ara4O. UDP-glucuronate + NAD+ <=> UDP-L-Ara4O + CO2 + NADH + H+ (R07658, EC 1.1.1.305). Catalysed by UDP-4-amino-4-deoxy-L-arabinose formyltransferase / UDP-glucuronic acid dehydrogenase (UDP-4-keto-hexauronic acid decarboxylating): arnA (EBL_c14160).
3. UDP-L-Ara4O <=> UDP-L-Ara4N. UDP-L-Ara4O + L-Glutamate <=> UDP-L-Ara4N + 2-Oxoglutarate (R07659, EC 2.6.1.87). Catalysed by UDP-4-amino-4-deoxy-L-arabinose-oxoglutarate aminotransferase: arnB (EBL_c14140).
4. UDP-L-Ara4N <=> UDP-L-Ara4FN. 10-Formyltetrahydrofolate + UDP-L-Ara4N <=> Tetrahydrofolate + UDP-L-Ara4FN (R07660, EC 2.1.2.13). Catalysed by UDP-4-amino-4-deoxy-L-arabinose formyltransferase / UDP-glucuronic acid dehydrogenase (UDP-4-keto-hexauronic acid decarboxylating): arnA.
5. UDP-L-Ara4FN <=> Undecaprenyl phosphate alpha-L-Ara4FN. UDP-L-Ara4FN + di-trans,poly-cis-Undecaprenyl phosphate <=> Undecaprenyl phosphate alpha-L-Ara4FN + UDP (R07661, EC 2.4.2.53). Catalysed by undecaprenyl-phosphate 4-deoxy-4-formamido-L-arabinose transferase: arnC (EBL_c14150).
6. Undecaprenyl phosphate alpha-L-Ara4FN <=> Undecaprenyl phosphate alpha-L-Ara4N. Undecaprenyl phosphate alpha-L-Ara4FN + H2O <=> Undecaprenyl phosphate alpha-L-Ara4N + Formate (R07662, EC 3.5.1.-). Catalysed by undecaprenyl phosphate-alpha-L-ara4FN deformylase: EBL_c14170.

## Reaction sequence 39
1. UDP <=> dUDP. Reaction R02018 (nrdE, nrdA, nrdF, nrdB), as in step 7 of reaction sequence 22.
2. dUDP <=> dUTP. Reaction R02331 (ndk), as in step 8 of reaction sequence 22.
3. dUTP <=> dUMP. dUTP + H2O <=> dUMP + Diphosphate (R02100, EC 3.6.1.23). Catalysed by dUTP diphosphatase: dut (EBL_c39130).
4. dUMP <=> dTMP. dUMP + 5,10-Methylenetetrahydrofolate <=> Dihydrofolate + dTMP (R02101, EC 2.1.1.45). Catalysed by thymidylate synthase: thyA (EBL_c08030).
5. dTMP <=> dTDP. ATP + dTMP <=> ADP + dTDP (R02094, EC 2.7.4.9). Catalysed by dTMP kinase: tmk (EBL_c24020).
6. dTDP <=> dTTP. ATP + dTDP <=> ADP + dTTP (R02093, EC 2.7.4.6). Catalysed by nucleoside-diphosphate kinase: ndk.

## Reaction sequence 40
1. L-Glutamate <=> N-Acetyl-L-glutamate. Acetyl-CoA + L-Glutamate <=> CoA + N-Acetyl-L-glutamate (R00259, EC 2.3.1.1). Catalysed by amino-acid N-acetyltransferase: argA (EBL_c08120).
2. N-Acetyl-L-glutamate <=> N-Acetyl-L-glutamate 5-phosphate. ATP + N-Acetyl-L-glutamate <=> ADP + N-Acetyl-L-glutamate 5-phosphate (R02649, EC 2.7.2.8). Catalysed by acetylglutamate kinase: argB (EBL_c38470).
3. N-Acetyl-L-glutamate 5-phosphate <=> N-Acetyl-L-glutamate 5-semialdehyde. N-Acetyl-L-glutamate 5-semialdehyde + Orthophosphate + NADP+ <=> N-Acetyl-L-glutamate 5-phosphate + NADPH + H+ (R03443, EC 1.2.1.38). Catalysed by N-acetyl-gamma-glutamyl-phosphate reductase: argC (EBL_c38480).
4. N-Acetyl-L-glutamate 5-semialdehyde <=> N-Acetylornithine. N-Acetylornithine + 2-Oxoglutarate <=> N-Acetyl-L-glutamate 5-semialdehyde + L-Glutamate (R02283, EC 2.6.1.11). Catalysed by acetylornithine/N-succinyldiaminopimelate aminotransferase: argD.
5. N-Acetylornithine <=> L-Ornithine. N-Acetylornithine + H2O <=> Acetate + L-Ornithine (R00669, EC 3.5.1.16). Catalysed by acetylornithine deacetylase: argE (EBL_c38490).

## Reaction sequence 41
1. IMP <=> Xanthosine 5'-phosphate. IMP + NAD+ + H2O <=> Xanthosine 5'-phosphate + NADH + H+ (R01130, EC 1.1.1.205). Catalysed by IMP dehydrogenase: guaB (EBL_c10520).
2. Xanthosine 5'-phosphate <=> GMP. ATP + Xanthosine 5'-phosphate + Ammonia <=> AMP + Diphosphate + GMP (R01230, EC 6.3.5.2). Catalysed by GMP synthase (glutamine-hydrolysing): guaA (EBL_c10530). Alternatively: ATP + Xanthosine 5'-phosphate + L-Glutamine + H2O <=> AMP + Diphosphate + GMP + L-Glutamate (R01231, EC 6.3.5.2). Catalysed by GMP synthase (glutamine-hydrolysing): guaA.
3. GMP <=> GDP. ATP + GMP <=> ADP + GDP (R00332, EC 2.7.4.8). Catalysed by guanylate kinase: EBL_c39230.
4. GDP <=> GTP. ATP + GDP <=> ADP + GTP (R00330, EC 2.7.4.6). Catalysed by nucleoside-diphosphate kinase: ndk.

## Reaction sequence 42
1. UMP <=> UDP. ATP + UMP <=> ADP + UDP (R00158, EC 2.7.4.22). Catalysed by uridylate kinase: pyrH (EBL_c31940).
2. UDP <=> UTP. ATP + UDP <=> ADP + UTP (R00156, EC 2.7.4.6). Catalysed by nucleoside-diphosphate kinase: ndk.
3. UTP <=> CTP. ATP + UTP + Ammonia <=> ADP + Orthophosphate + CTP (R00571, EC 6.3.4.2). Catalysed by CTP synthase: pyrG (EBL_c08450). Alternatively: ATP + UTP + L-Glutamine + H2O <=> ADP + Orthophosphate + CTP + L-Glutamate (R00573, EC 6.3.4.2). Catalysed by CTP synthase: pyrG.
4. CTP <=> CDP. ATP + CDP <=> ADP + CTP (R00570, EC 2.7.4.6). Catalysed by nucleoside-diphosphate kinase: ndk.

## Reaction sequence 43
1. D-Glucuronate <=> D-Fructuronate (R01482, EC 5.3.1.12). Catalysed by glucuronate isomerase: uxaC (EBL_c04620).
2. D-Fructuronate <=> D-Mannonate. D-Mannonate + NAD+ <=> D-Fructuronate + NADH + H+ (R02454, EC 1.1.1.57). Catalysed by fructuronate reductase: uxuB (EBL_c07680), ydfI (EBL_c21610).
3. D-Mannonate <=> 2-Dehydro-3-deoxy-D-gluconate. D-Mannonate <=> 2-Dehydro-3-deoxy-D-gluconate + H2O (R05606, EC 4.2.1.8). Catalysed by mannonate dehydratase: uxuA (EBL_c07690), EBL_c15080.
4. 2-Dehydro-3-deoxy-D-gluconate <=> 2-Dehydro-3-deoxy-6-phospho-D-gluconate. ATP + 2-Dehydro-3-deoxy-D-gluconate <=> ADP + 2-Dehydro-3-deoxy-6-phospho-D-gluconate (R01541, EC 2.7.1.45). Catalysed by 2-dehydro-3-deoxygluconokinase: EBL_c01270, kdgK (EBL_c01550).
5. 2-Dehydro-3-deoxy-6-phospho-D-gluconate <=> Pyruvate + D-Glyceraldehyde 3-phosphate. 2-Dehydro-3-deoxy-6-phospho-D-gluconate <=> D-Glyceraldehyde 3-phosphate + Pyruvate (R05605, EC 4.1.2.14). Catalysed by 2-dehydro-3-deoxyphosphogluconate aldolase / (4S)-4-hydroxy-2-oxoglutarate aldolase: eda (EBL_c23110).

## Reaction sequence 44
1. Sedoheptulose 7-phosphate <=> D-glycero-beta-D-manno-Heptose 7-phosphate (R05645, EC 5.3.1.28). Catalysed by D-sedoheptulose 7-phosphate isomerase: lpcA (EBL_c31340).
2. D-glycero-beta-D-manno-Heptose 7-phosphate <=> D-glycero-beta-D-manno-Heptose 1,7-bisphosphate. ATP + D-glycero-beta-D-manno-Heptose 7-phosphate <=> ADP + D-glycero-beta-D-manno-Heptose 1,7-bisphosphate (R05646, EC 2.7.1.167). Catalysed by D-beta-D-heptose 7-phosphate kinase / D-beta-D-heptose 1-phosphate adenosyltransferase: rfaE (EBL_c05440).
3. D-glycero-beta-D-manno-Heptose 1,7-bisphosphate <=> D-glycero-beta-D-manno-Heptose 1-phosphate. D-glycero-beta-D-manno-Heptose 1,7-bisphosphate + H2O <=> D-glycero-beta-D-manno-Heptose 1-phosphate + Orthophosphate (R05647, EC 3.1.3.82). Catalysed by D-glycero-D-manno-heptose 1,7-bisphosphate phosphatase: gmhB (EBL_c31620).
4. D-glycero-beta-D-manno-Heptose 1-phosphate <=> ADP-D-glycero-beta-D-manno-heptose. ATP + D-glycero-beta-D-manno-Heptose 1-phosphate <=> Diphosphate + ADP-D-glycero-beta-D-manno-heptose (R05644, EC 2.7.7.70). Catalysed by D-beta-D-heptose 7-phosphate kinase / D-beta-D-heptose 1-phosphate adenosyltransferase: rfaE.
5. ADP-D-glycero-beta-D-manno-heptose <=> ADP-L-glycero-beta-D-manno-heptose (R05176, EC 5.1.3.20). Catalysed by ADP-L-glycero-D-manno-heptose 6-epimerase: rfaD (EBL_c38940).

## Reaction sequence 45
1. L-Valine <=> 3-Methyl-2-oxobutanoic acid. Reaction R01214 (ilvE), as in step 5 of reaction sequence 7.
2. 3-Methyl-2-oxobutanoic acid <=> 2-Dehydropantoate. 5,10-Methylenetetrahydrofolate + 3-Methyl-2-oxobutanoic acid + H2O <=> Tetrahydrofolate + 2-Dehydropantoate (R01226, EC 2.1.2.11). Catalysed by 3-methyl-2-oxobutanoate hydroxymethyltransferase: panB (EBL_c32210).
3. 2-Dehydropantoate <=> (R)-Pantoate. (R)-Pantoate + NADP+ <=> 2-Dehydropantoate + NADPH + H+ (R02472, EC 1.1.1.169). Catalysed by 2-dehydropantoate 2-reductase: apbA (EBL_c28980).
4. New starting compound: L-Aspartate <=> beta-Alanine. L-Aspartate <=> beta-Alanine + CO2 (R00489, EC 4.1.1.11). Catalysed by aspartate 1-decarboxylase: panD (EBL_c32230).
5. (R)-Pantoate + beta-Alanine <=> Pantothenate. ATP + (R)-Pantoate + beta-Alanine <=> AMP + Diphosphate + Pantothenate (R02473, EC 6.3.2.1). Catalysed by pantoate--beta-alanine ligase: panC (EBL_c32220).

## Reaction sequence 46
1. Pantothenate <=> D-4'-Phosphopantothenate. ATP + Pantothenate <=> ADP + D-4'-Phosphopantothenate (R03018, EC 2.7.1.33). Catalysed by type I pantothenate kinase: coaA (EBL_c37350).
2. D-4'-Phosphopantothenate <=> (R)-4'-Phosphopantothenoyl-L-cysteine. CTP + D-4'-Phosphopantothenate + L-Cysteine <=> CMP + Diphosphate + (R)-4'-Phosphopantothenoyl-L-cysteine (R04231, EC 6.3.2.5). Catalysed by phosphopantothenoylcysteine decarboxylase / phosphopantothenate---cysteine ligase: dfp (EBL_c39120).
3. (R)-4'-Phosphopantothenoyl-L-cysteine <=> Pantetheine 4'-phosphate. (R)-4'-Phosphopantothenoyl-L-cysteine <=> Pantetheine 4'-phosphate + CO2 (R03269, EC 4.1.1.36). Catalysed by phosphopantothenoylcysteine decarboxylase / phosphopantothenate---cysteine ligase: dfp.
4. Pantetheine 4'-phosphate <=> Dephospho-CoA. ATP + Pantetheine 4'-phosphate <=> Diphosphate + Dephospho-CoA (R03035, EC 2.7.7.3). Catalysed by pantetheine-phosphate adenylyltransferase: kdtB (EBL_c39070).
5. Dephospho-CoA <=> CoA. ATP + Dephospho-CoA <=> ADP + CoA (R00130, EC 2.7.1.24). Catalysed by dephospho-CoA kinase: coaE (EBL_c32540).

## Reaction sequence 47
1. Pimeloyl-[acyl-carrier protein] <=> 8-Amino-7-oxononanoate. Pimeloyl-[acyl-carrier protein] + L-Alanine <=> 8-Amino-7-oxononanoate + Acyl-carrier protein + CO2 (R10124, EC 2.3.1.47). Catalysed by 8-amino-7-oxononanoate synthase: bioF (EBL_c26200), EBL_c39890.
2. New starting compound: Pimeloyl-CoA <=> 8-Amino-7-oxononanoate. Pimeloyl-CoA + L-Alanine <=> 8-Amino-7-oxononanoate + CoA + CO2 (R03210, EC 2.3.1.47). Catalysed by 8-amino-7-oxononanoate synthase: bioF, EBL_c39890.
3. 8-Amino-7-oxononanoate <=> 7,8-Diaminononanoate. S-Adenosyl-L-methionine + 8-Amino-7-oxononanoate <=> S-Adenosyl-4-methylthio-2-oxobutanoate + 7,8-Diaminononanoate (R03231, EC 2.6.1.62). Catalysed by adenosylmethionine---8-amino-7-oxononanoate aminotransferase: bioA (EBL_c26220).
4. 7,8-Diaminononanoate <=> Dethiobiotin. ATP + 7,8-Diaminononanoate + CO2 <=> ADP + Orthophosphate + Dethiobiotin (R03182, EC 6.3.3.3). Catalysed by dethiobiotin synthetase: bioD2 (EBL_c22200), bioD (EBL_c26180).
5. Dethiobiotin <=> Biotin. Dethiobiotin + Sulfur donor + 2 S-Adenosyl-L-methionine + 2 e- + 2 H+ <=> Biotin + 2 L-Methionine + 2 5'-Deoxyadenosine (R01078, EC 2.8.1.6). Catalysed by biotin synthase: bioB (EBL_c26210).

## Reaction sequence 48
1. 3,4-Dihydroxyphenylacetate <=> 2-Hydroxy-5-carboxymethylmuconate semialdehyde. 3,4-Dihydroxyphenylacetate + Oxygen <=> 2-Hydroxy-5-carboxymethylmuconate semialdehyde (R03303, EC 1.13.11.15). Catalysed by 3,4-dihydroxyphenylacetate 2,3-dioxygenase: hpcB (EBL_c33980).
2. 2-Hydroxy-5-carboxymethylmuconate semialdehyde <=> 5-Carboxymethyl-2-hydroxymuconate. 2-Hydroxy-5-carboxymethylmuconate semialdehyde + NAD+ + H2O <=> 5-Carboxymethyl-2-hydroxymuconate + NADH + H+ (R04418, EC 1.2.1.60). Catalysed by 5-carboxymethyl-2-hydroxymuconic-semialdehyde dehydrogenase: hpcC (EBL_c33970).
3. 5-Carboxymethyl-2-hydroxymuconate <=> 5-Carboxy-2-oxohept-3-enedioate (R04379, EC 5.3.3.10). Catalysed by 5-carboxymethyl-2-hydroxymuconate isomerase: hpcD (EBL_c33990).
4. 5-Carboxy-2-oxohept-3-enedioate <=> 2-Hydroxyhepta-2,4-dienedioate. 5-Carboxy-2-oxohept-3-enedioate <=> 2-Hydroxyhepta-2,4-dienedioate + CO2 (R04380, EC 4.1.1.68). Catalysed by 5-oxopent-3-ene-1,2,5-tricarboxylate decarboxylase / 2-hydroxyhepta-2,4-diene-1,7-dioate isomerase: hpcE (EBL_c33950), hpaG (EBL_c33960).
5. 2-Hydroxyhepta-2,4-dienedioate <=> 2-Oxohept-3-enedioate. 2-Oxohept-3-enedioate <=> 2-Hydroxyhepta-2,4-dienedioate (R04134, EC 5.3.3.-). Catalysed by 5-oxopent-3-ene-1,2,5-tricarboxylate decarboxylase / 2-hydroxyhepta-2,4-diene-1,7-dioate isomerase: hpcE, hpaG.

## Reaction sequence 49
1. Nitrate <=> Nitrite. Nitrite + Acceptor + H2O <=> Nitrate + Reduced acceptor (R00798, EC 1.7.99.-). Catalysed by nitrate reductase / nitrite oxidoreductase, alpha subunit: narG (EBL_c18860), narZ (EBL_c19930); nitrate reductase / nitrite oxidoreductase, beta subunit: narH (EBL_c18870), narY (EBL_c19940); nitrate reductase gamma subunit: narI1 (EBL_c18890), narI2 (EBL_c19960); nitrate reductase (cytochrome): napA (EBL_c21490); nitrate reductase (cytochrome), electron transfer subunit: napB (EBL_c21460). Alternatively: Nitrate + Hydroquinone <=> Nitrite + Quinone + H2O (R09497, EC 1.7.5.1). Catalysed by nitrate reductase / nitrite oxidoreductase, alpha subunit: narG, narZ; nitrate reductase / nitrite oxidoreductase, beta subunit: narH, narY; nitrate reductase gamma subunit: narI1, narI2. Alternatively: 2 Ferrocytochrome + Nitrate <=> 2 Ferricytochrome + Nitrite + H2O (R03071, EC 1.9.6.1). Catalysed by nitrate reductase (cytochrome): napA.
2. Nitrite <=> Ammonia. Ammonia + 3 NAD+ + 2 H2O <=> Nitrite + 3 NADH + 3 H+ (R00787, EC 1.7.1.15). Catalysed by nitrite reductase (NADH) large subunit: nirB (EBL_c02490); nitrite reductase (NADH) small subunit: nirD (EBL_c02480). Alternatively: Ammonia + 2 H2O + 6 Ferricytochrome c <=> Nitrite + 6 Ferrocytochrome c + 6 H+ (R05712, EC 1.7.2.2). Catalysed by nitrite reductase (cytochrome c-552): nrfA (EBL_c30820).

## Reaction sequence 50
1. D-Galacturonate <=> D-Tagaturonate (R01983, EC 5.3.1.12). Catalysed by glucuronate isomerase: uxaC.
2. D-Tagaturonate <=> D-Altronate. D-Altronate + NAD+ <=> D-Tagaturonate + NADH + H+ (R02555, EC 1.1.1.58). Catalysed by tagaturonate reductase: EBL_c17020.
3. D-Altronate <=> 2-Dehydro-3-deoxy-D-gluconate. D-Altronate <=> 2-Dehydro-3-deoxy-D-gluconate + H2O (R01540, EC 4.2.1.7). Catalysed by altronate hydrolase: uxaA (EBL_c04630).
4. 2-Dehydro-3-deoxy-D-gluconate <=> 2-Dehydro-3-deoxy-6-phospho-D-gluconate. Reaction R01541 (EBL_c01270, kdgK), as in step 4 of reaction sequence 43.
5. 2-Dehydro-3-deoxy-6-phospho-D-gluconate <=> Pyruvate + D-Glyceraldehyde 3-phosphate. Reaction R05605 (eda), as in step 5 of reaction sequence 43.

This pathway is Metabolic pathways - Shimwellia blattae.
KEGG pathway ebt01100
